Pyruvate metabolism in Butyricimonas virosa DSM 23226
Subsystem of . (ModelSEED/MicrobiomeNotebooks), a genome-scale metabolic model of Butyricimonas virosa DSM 23226. It holds 5 reactions and 4 genes.
The model file names no subsystems; reactions are grouped by the subsystem or pathway that their identifiers have in BiGG, VMH, KEGG or MetaCyc, so a group may be only a fragment of its pathway.

1. oxaloacetate carboxy-lyase (pyruvate-forming), EC 1.1.1.38, 1.1.1.40, 4.1.1.112
   Oxaloacetate + H+ -> CO2 + Pyruvate  (cytosol)
   Genes: DKBBKL_13715

2. ATP:pyruvate,phosphate phosphotransferase, EC 2.7.9.1
   ATP + Phosphate + Pyruvate -> PPi + AMP + Phosphoenolpyruvate + 2 H+  (cytosol)
   Genes: DKBBKL_01560

3. (S)-Malate:NADP+ oxidoreductase(oxaloacetate-decarboxylating), EC 1.1.1.40
   NADP + L-Malate -> NADPH + CO2 + Pyruvate  (cytosol)
   Genes: DKBBKL_04135

4. (R)-S-Lactoylglutathione methylglyoxal-lyase (isomerizing), EC 4.4.1.5
   (R)-S-Lactoylglutathione <-> GSH + 2-Oxopropanal  (cytosol)
   Genes: DKBBKL_00365

5. (S)-Lactate:ferricytochrome-c 2-oxidoreductase, EC 1.1.2.3
   2 Cytochrome c3+ + L-Lactate -> Pyruvate + 2 H+ + 2 Cytochrome c2+  (cytosol)

Genes: DKBBKL_13715, DKBBKL_01560, DKBBKL_04135, DKBBKL_00365